Phosphotransferase system (PTS) - Geobacillus sp. GHH01
KEGG pathway ggh02060
Organism: Geobacillus sp. GHH01 (Prokaryotes > Bacteria > Bacilli > Geobacillus)
Genes are placed on KEGG's reference pathway by orthology. The organism may not use every step.
Class: Environmental Information Processing > Membrane transport

[Interactions and regulation (reference wiring, genes placed by orthology)]
  ptsI activates ptsH by phosphorylation.
  ptsH activates ypqE, sacP, the complex of treP + ypqE, the complex of gmuC + gmuB + gmuA, mtlF/mtlA and ptsG by phosphorylation.
  ypqE is linked to D-Glucose 6-phosphate (relation type not given).
  ptsG is linked to D-Glucose 6-phosphate (relation type not given).
  ypqE is linked to Maltose 6'-phosphate/D-Glucose 6-phosphate (relation type not given).
  sacP is linked to Sucrose 6-phosphate (relation type not given).
  ypqE is linked to Arbutin 6-phosphate/Salicin 6-phosphate/6-Phospho-beta-D-glucosyl-(1,4)-D-glucose (relation type not given).
  ypqE is linked to N-Acetylmuramic acid 6-phosphate (relation type not given).
  The complex of treP + ypqE is linked to alpha,alpha'-Trehalose 6-phosphate (relation type not given).
  mtlF/mtlA is linked to D-Mannitol 1-phosphate (relation type not given).
  The complex of gmuC + gmuB + gmuA is linked to N,N'-Diacetylchitobiose 6'-phosphate/6-Phospho-beta-D-glucosyl-(1,4)-D-glucose (relation type not given).
  ptsH activates fruA by phosphorylation.
  D-Glucose is linked to ypqE (relation type not given).
  fruK is linked to beta-D-Fructose 1,6-bisphosphate (relation type not given).
  Maltose/D-Glucose is linked to ypqE (relation type not given).
  D-Glucose/D-Glucoside is linked to ptsG (relation type not given).
  Sucrose is linked to sacP (relation type not given).
  Arbutin/Salicin/Cellobiose is linked to ypqE (relation type not given).
  alpha,alpha-Trehalose is linked to the complex of treP + ypqE (relation type not given).
  N-Acetylmuramate is linked to ypqE (relation type not given).
  Mannitol is linked to mtlF/mtlA (relation type not given).
  Cellobiose/Chitobiose is linked to the complex of gmuC + gmuB + gmuA (relation type not given).

[Genes]
  ptsI (GHH_c09310): phosphoenolpyruvate-protein phosphotransferase [K08483; EC 2.7.3.9]
  ptsH (GHH_c09300): phosphocarrier protein HPr [K02784]
  ptsG (GHH_c09290): trigger enzyme [K20118; EC 2.7.1.199]
  ypqE (GHH_c35350): putative phosphotransferase system component IIA [K02777; EC 2.7.1.-]
  sacP (GHH_c35330): trigger enzyme: sucrose-specific phosphotransferase system EIIBC component [K02810; EC 2.7.1.211]
  treP (GHH_c17820): trehalose-specific phosphotransferase system component EIIBC [K02819; EC 2.7.1.201]
  mtlF (GHH_c20170): mannitol-specific phosphotransferase system component IIA [K02798; EC 2.7.1.197]
  mtlA (GHH_c20190): trigger enzyme: mannitol-specific phosphotransferase system EIICB component [K02800; EC 2.7.1.197]
  gmuA (GHH_c19030): glucomannan-specific phosphotransferase system component IIA [K02759; EC 2.7.1.196, 2.7.1.205]
  gmuB (GHH_c19040): glucomannan-specific phosphotransferase system component IIB [K02760; EC 2.7.1.196, 2.7.1.205]
  gmuC (GHH_c19020): glucomannan-specific phosphotransferase system component EIIC [K02761]
  fruA (GHH_c18820): fructose-specific PTS system, EIIABC component [K02770; EC 2.7.1.202]
  fruK (GHH_c18830): 1-phosphofructokinase [K00882; EC 2.7.1.56]
